Glycerophospholipid metabolism in an organism or community that the file does not name
Subsystem of bin57.mdl (vicru93/Community-scale-metabolic-modelling-in-AD), a genome-scale metabolic model of an organism or community that the file does not name. It holds 68 reactions and 11 genes.
The model file names no subsystems; reactions are grouped by the subsystem or pathway that their identifiers have in BiGG, VMH, KEGG or MetaCyc, so a group may be only a fragment of its pathway.

reaction | equation | compartment | EC | gene rule | PMID
Lysophospholipase L1 (2-acylglycerophosphoethanolamine, n-C16:1) (periplasm) | H2O + 1-Acyl-sn-glycero-3-phosphoethanolamine hexadec-9-enoyl ⇌ H+ + Glycerophosphoethanolamine + hexadecenoate | cytosol | 3.1.1.5 | bin57.fa_assembly.RAST.CDS.653 | -
Lysophospholipase L2 (2-acylglycerophosphoethanolamine, n-C12:0) | H2O + 2-Acyl-sn-glycero-3-phosphoethanolamine dodecanoyl ⇌ H+ + Glycerophosphoethanolamine + ddca | cytosol | 3.1.1.5 | bin57.fa_assembly.RAST.CDS.653 | -
Lysophospholipase L1 (2-acylglycerophosphoethanolamine, n-C18:1) (periplasm) | H2O + L-2-Lysophosphatidylethanolamine ⇌ H+ + Glycerophosphoethanolamine + octadecenoate | cytosol | 3.1.1.5 | bin57.fa_assembly.RAST.CDS.653 | -
Lysophospholipase L2 (2-acylglycerophosphoethanolamine, n-C16:0) | H2O + 2-Acyl-sn-glycero-3-phosphoethanolamine (n-C16:0) ⇌ H+ + Palmitate + Glycerophosphoethanolamine | cytosol | 3.1.1.5 | bin57.fa_assembly.RAST.CDS.653 | -
Lysophospholipase L1 (2-acylglycerophosphotidate, n-C16:0) (periplasm) | H2O + 1-hexadecanoyl-sn-glycerol 3-phosphate ⇌ 2 H+ + Glycerol-3-phosphate + Palmitate | cytosol | 3.1.1.5 | bin57.fa_assembly.RAST.CDS.653 | -
Lysophospholipase L2 (2-acylglycerophosphotidate, n-C12:0) | H2O + 2-dodecanoyl-sn-glycerol 3-phosphate ⇌ 2 H+ + Glycerol-3-phosphate + ddca | cytosol | 3.1.1.5 | bin57.fa_assembly.RAST.CDS.653 | -
Lysophospholipase L1 (2-acylglycerophosphotidate, n-C12:0) (periplasm) | H2O + 1-dodecanoyl-sn-glycerol 3-phosphate ⇌ H+ + Glycerol-3-phosphate + ddca | cytosol | 3.1.1.5 | bin57.fa_assembly.RAST.CDS.653 | -
Lysophospholipase L2 (2-acylglycerophosphotidate, n-C18:1) | H2O + 2-octadec-11-enoyl-sn-glycerol 3-phosphate ⇌ 2 H+ + Glycerol-3-phosphate + octadecenoate | cytosol | 3.1.1.5 | bin57.fa_assembly.RAST.CDS.653 | -
Lysophospholipase L1 (2-acylglycerophosphotidate, n-C18:1) (periplasm) | H2O + 1-octadec-11-enoyl-sn-glycerol 3-phosphate ⇌ 2 H+ + Glycerol-3-phosphate + octadecenoate | cytosol | 3.1.1.5 | bin57.fa_assembly.RAST.CDS.653 | -
sn-Glycerol-3-phosphate:NADP+ 2-oxidoreductase | NADP + Glycerol-3-phosphate ⇌ NADPH + H+ + Glycerone-phosphate | cytosol | 1.1.1.94 | bin57.fa_assembly.RAST.CDS.658_mRNA and bin57.fa_assembly.RAST.CDS.658 | -
sn-Glycerol-3-phosphate:NAD+ 2-oxidoreductase | NAD + Glycerol-3-phosphate ⇌ NADH + H+ + Glycerone-phosphate | cytosol | 1.1.1.8, 1.1.1.94 | bin57.fa_assembly.RAST.CDS.658_mRNA and bin57.fa_assembly.RAST.CDS.658 | -
Phosphatidylglycerol synthase (n-C16:0) | Glycerol-3-phosphate + CDP-1,2-dihexadecanoylglycerol ⇌ CMP + Phosphatidylglycerophosphate dihexadecanoyl | cytosol | 2.7.8.5 | bin57.fa_assembly.RAST.CDS.587_mRNA and bin57.fa_assembly.RAST.CDS.587 | -
Phosphatidylglycerol synthase (n-C18:1) | Glycerol-3-phosphate + CDP-1,2-dioctadec-11-enoylglycerol ⇌ CMP + Phosphatidylglycerophosphate dioctadec-11-enoyl | cytosol | 2.7.8.5 | bin57.fa_assembly.RAST.CDS.587_mRNA and bin57.fa_assembly.RAST.CDS.587 | -
Lysophospholipase L2 (2-acylglycerophosphotidate, n-C18:0) | H2O + 2-octadecanoyl-sn-glycerol 3-phosphate ⇌ 2 H+ + Glycerol-3-phosphate + ocdca | cytosol | 3.1.1.5 | bin57.fa_assembly.RAST.CDS.653 | -
Lysophospholipase L1 (2-acylglycerophosphotidate, n-C18:0) (periplasm) | H2O + 1-octadecanoyl-sn-glycerol 3-phosphate ⇌ H+ + Glycerol-3-phosphate + ocdca | cytosol | 3.1.1.5 | bin57.fa_assembly.RAST.CDS.653 | -
Lysophospholipase L2 (2-acylglycerophosphotidate, n-C16:1) | H2O + 2-hexadec-9-enoyl-sn-glycerol 3-phosphate ⇌ 2 H+ + Glycerol-3-phosphate + hexadecenoate | cytosol | 3.1.1.5 | bin57.fa_assembly.RAST.CDS.653 | -
Phosphatidylglycerol synthase (n-C18:0) | Glycerol-3-phosphate + CDP-1,2-dioctadecanoylglycerol ⇌ CMP + Phosphatidylglycerophosphate dioctadecanoyl | cytosol | 2.7.8.5 | bin57.fa_assembly.RAST.CDS.587_mRNA and bin57.fa_assembly.RAST.CDS.587 | -
phosphatidylglycerol phosphate phosphatase (n-C18:0) | H2O + Phosphatidylglycerophosphate dioctadecanoyl → Phosphate + H+ + Phosphatidylglycerol dioctadecanoyl | cytosol | 3.1.3.27 | - | -
Lysophospholipase L2 (2-acylglycerophosphotidate, n-C16:0) | H2O + 2-hexadecanoyl-sn-glycerol 3-phosphate ⇌ 2 H+ + Glycerol-3-phosphate + Palmitate | cytosol | 3.1.1.5 | bin57.fa_assembly.RAST.CDS.653 | -
Phosphatidylglycerol synthase (n-C14:1) | Glycerol-3-phosphate + CDP-1,2-ditetradec-7-enoylglycerol ⇌ CMP + Phosphatidylglycerophosphate ditetradec-7-enoyl | cytosol | 2.7.8.5 | bin57.fa_assembly.RAST.CDS.587_mRNA and bin57.fa_assembly.RAST.CDS.587 | -
Lysophospholipase L2 (2-acylglycerophosphotidate, n-C14:0) | H2O + 2-tetradecanoyl-sn-glycerol 3-phosphate ⇌ 2 H+ + Glycerol-3-phosphate + Myristic acid | cytosol | 3.1.1.5 | bin57.fa_assembly.RAST.CDS.653 | -
Glycerophosphodiester phosphodiesterase (Glycerophosphoserine) | H2O + Glycerophosphoserine ⇌ L-Serine + H+ + Glycerol-3-phosphate | cytosol | 3.1.4.46 | bin57.fa_assembly.RAST.CDS.291_mRNA and bin57.fa_assembly.RAST.CDS.291 | -
Phosphatidylserine syntase (n-C18:0) | L-Serine + CDP-1,2-dioctadecanoylglycerol → CMP + 2 H+ + phosphatidylserine dioctadecanoyl | cytosol | 2.7.8.8 | - | -
Phosphatidylserine decarboxylase (n-C18:0) | phosphatidylserine dioctadecanoyl + 2 H+ → CO2 + phosphatidylethanolamine dioctadecanoyl | cytosol | 4.1.1.65 | - | -
Phosphatidylglycerol synthase (n-C14:0) | Glycerol-3-phosphate + CDP-1,2-ditetradecanoylglycerol ⇌ CMP + Phosphatidylglycerophosphate ditetradecanoyl | cytosol | 2.7.8.5 | bin57.fa_assembly.RAST.CDS.587_mRNA and bin57.fa_assembly.RAST.CDS.587 | -
Lysophospholipase L1 (2-acylglycerophosphotidate, n-C16:1) (periplasm) | H2O + 1-hexadec-9-enoyl-sn-glycerol 3-phosphate ⇌ 2 H+ + Glycerol-3-phosphate + hexadecenoate | cytosol | 3.1.1.5 | bin57.fa_assembly.RAST.CDS.653 | -
Lysophospholipase L1 (2-acylglycerophosphotidate, n-C14:0) (periplasm) | H2O + 1-tetradecanoyl-sn-glycerol 3-phosphate ⇌ H+ + Glycerol-3-phosphate + Myristic acid | cytosol | 3.1.1.5 | bin57.fa_assembly.RAST.CDS.653 | -
Phosphatidylglycerol synthase (n-C12:0) | Glycerol-3-phosphate + CDP-1,2-didodecanoylglycerol ⇌ CMP + Phosphatidylglycerophosphate didodecanoyl | cytosol | 2.7.8.5 | bin57.fa_assembly.RAST.CDS.587_mRNA and bin57.fa_assembly.RAST.CDS.587 | -
Phosphatidylglycerol synthase (n-C16:1) | Glycerol-3-phosphate + CDP-1,2-dihexadec-9-enoylglycerol ⇌ CMP + Phosphatidylglycerophosphate dihexadec-9-enoyl | cytosol | 2.7.8.5 | bin57.fa_assembly.RAST.CDS.587_mRNA and bin57.fa_assembly.RAST.CDS.587 | -
Lysophospholipase L2 (2-acylglycerophosphoethanolamine, n-C14:0) | H2O + 2-Acyl-sn-glycero-3-phosphoethanolamine tetradecanoyl ⇌ H+ + Glycerophosphoethanolamine + Myristic acid | cytosol | 3.1.1.5 | bin57.fa_assembly.RAST.CDS.653 | -
Lysophospholipase L2 (2-acylglycerophosphoethanolamine, n-C18:1) | H2O + 2-Acyl-sn-glycero-3-phosphoethanolamine octadec-11-enoyl ⇌ H+ + Glycerophosphoethanolamine + octadecenoate | cytosol | 3.1.1.5 | bin57.fa_assembly.RAST.CDS.653 | -
Lysophospholipase L2 (2-acylglycerophosphoethanolamine, n-C18:0) | H2O + 2-Acyl-sn-glycero-3-phosphoethanolamine (n-C18:0) ⇌ H+ + Glycerophosphoethanolamine + ocdca | cytosol | 3.1.1.5 | bin57.fa_assembly.RAST.CDS.653 | -
Lysophospholipase L1 (2-acylglycerophosphoethanolamine, n-C14:0) (periplasm) | H2O + 1-Acyl-sn-glycero-3-phosphoethanolamine tetradecanoyl ⇌ H+ + Glycerophosphoethanolamine + Myristic acid | cytosol | 3.1.1.5 | bin57.fa_assembly.RAST.CDS.653 | -
Lysophospholipase L1 (2-acylglycerophosphoethanolamine, n-C12:0) (periplasm) | H2O + 1-Acyl-sn-glycero-3-phosphoethanolamine dodecanoyl ⇌ H+ + Glycerophosphoethanolamine + ddca | cytosol | 3.1.1.5 | bin57.fa_assembly.RAST.CDS.653 | -
sn-Glycero-3-phosphoethanolamine glycerophosphohydrolase | H2O + Glycerophosphoethanolamine → H+ + Glycerol-3-phosphate + Aminoethanol | cytosol | 3.1.4.46, 3.1.4.2 | bin57.fa_assembly.RAST.CDS.291_mRNA and bin57.fa_assembly.RAST.CDS.291 | -
Lysophospholipase L1 (2-acylglycerophosphoethanolamine, n-C16:0) (periplasm) | H2O + 1-Acyl-sn-glycero-3-phosphoethanolamine hexadecanoyl ⇌ H+ + Palmitate + Glycerophosphoethanolamine | cytosol | 3.1.1.5 | bin57.fa_assembly.RAST.CDS.653 | -
Lysophospholipase L1 (2-acylglycerophosphoglycerol, n-C16:0) (periplasm) | H2O + 1-Acyl-sn-glycero-3-phosphoglycerol hexadecanoyl ⇌ H+ + Palmitate + Glycerophosphoglycerol | cytosol | 3.1.1.5 | bin57.fa_assembly.RAST.CDS.653 | -
Lysophospholipase L2 (2-acylglycerophosphoglycerol, n-C16:0) | H2O + 2-Acyl-sn-glycero-3-phosphoglycerol hexadecanoyl ⇌ H+ + Palmitate + Glycerophosphoglycerol | cytosol | 3.1.1.5 | bin57.fa_assembly.RAST.CDS.653 | -
Glycerophosphodiester phosphodiesterase (Glycerophosphoglycerol) | H2O + Glycerophosphoglycerol → H+ + Glycerol-3-phosphate + Glycerol | cytosol | 3.1.4.46 | bin57.fa_assembly.RAST.CDS.291_mRNA and bin57.fa_assembly.RAST.CDS.291 | -
Lysophospholipase L1 (2-acylglycerophosphoglycerol, n-C16:1) (periplasm) | H2O + 1-Acyl-sn-glycero-3-phosphoglycerol hexadec-9-enoyl ⇌ H+ + Glycerophosphoglycerol + hexadecenoate | cytosol | 3.1.1.5 | bin57.fa_assembly.RAST.CDS.653 | -
Lysophospholipase L2 (2-acylglycerophosphoglycerol, n-C12:0) | H2O + 2-Acyl-sn-glycero-3-phosphoglycerol dodecanoyl ⇌ H+ + ddca + Glycerophosphoglycerol | cytosol | 3.1.1.5 | bin57.fa_assembly.RAST.CDS.653 | -
Lysophospholipase L1 (2-acylglycerophosphoglycerol, n-C12:0) (periplasm) | H2O + 1-Acyl-sn-glycero-3-phosphoglycerol dodecanoyl ⇌ H+ + ddca + Glycerophosphoglycerol | cytosol | 3.1.1.5 | bin57.fa_assembly.RAST.CDS.653 | -
Lysophospholipase L1 (2-acylglycerophosphoglycerol, n-C18:0) (periplasm) | H2O + 1-Acyl-sn-glycero-3-phosphoglycerol octadecanoyl ⇌ H+ + ocdca + Glycerophosphoglycerol | cytosol | 3.1.1.5 | bin57.fa_assembly.RAST.CDS.653 | -
Lysophospholipase L2 (2-acylglycerophosphoglycerol, n-C18:0) | H2O + 2-Acyl-sn-glycero-3-phosphoglycerol octadecanoyl ⇌ H+ + ocdca + Glycerophosphoglycerol | cytosol | 3.1.1.5 | bin57.fa_assembly.RAST.CDS.653 | -
Phospholipase A2 (phosphatidate, n-C18:0) (periplasm) | 2 H+ + ocdca + 1-octadecanoyl-sn-glycerol 3-phosphate → H2O + 1,2-dioctadecanoyl-sn-glycerol 3-phosphate | cytosol | 3.1.1.4 | - | -
CDP-diacylglycerol synthetase (n-C18:0) | CTP + 1,2-dioctadecanoyl-sn-glycerol 3-phosphate → PPi + H+ + CDP-1,2-dioctadecanoylglycerol | cytosol | 2.7.7.41 | bin57.fa_assembly.RAST.CDS.2327_mRNA and bin57.fa_assembly.RAST.CDS.2327 | -
Lysophospholipase L1 (2-acylglycerophosphoglycerol, n-C14:1) (periplasm) | H2O + 1-Acyl-sn-glycero-3-phosphoglycerol tetradec-7-enoyl ⇌ H+ + Glycerophosphoglycerol + tetradecenoate | cytosol | 3.1.1.5 | bin57.fa_assembly.RAST.CDS.653 | -
Lysophospholipase L2 (2-acylglycerophosphoglycerol, n-C14:0) | H2O + 2-Acyl-sn-glycero-3-phosphoglycerol tetradecanoyl ⇌ H+ + Glycerophosphoglycerol + Myristic acid | cytosol | 3.1.1.5 | bin57.fa_assembly.RAST.CDS.653 | -
Lysophospholipase L2 (2-acylglycerophosphoglycerol, n-C18:1) | H2O + 2-Acyl-sn-glycero-3-phosphoglycerol octadec-11-enoyl ⇌ H+ + Glycerophosphoglycerol + octadecenoate | cytosol | 3.1.1.5 | bin57.fa_assembly.RAST.CDS.653 | -
Lysophospholipase L1 (2-acylglycerophosphoglycerol, n-C14:0) (periplasm) | H2O + 1-Acyl-sn-glycero-3-phosphoglycerol tetradecanoyl ⇌ H+ + Glycerophosphoglycerol + Myristic acid | cytosol | 3.1.1.5 | bin57.fa_assembly.RAST.CDS.653 | -
Lysophospholipase L1 (2-acylglycerophosphoglycerol, n-C18:1) (periplasm) | H2O + 1-Acyl-sn-glycero-3-phosphoglycerol octadec-11-enoyl ⇌ H+ + Glycerophosphoglycerol + octadecenoate | cytosol | 3.1.1.5 | bin57.fa_assembly.RAST.CDS.653 | -
Lysophospholipase L2 (2-acylglycerophosphoglycerol, n-C16:1) | H2O + 2-Acyl-sn-glycero-3-phosphoglycerol hexadec-9-enoyl ⇌ H+ + Glycerophosphoglycerol + hexadecenoate | cytosol | 3.1.1.5 | bin57.fa_assembly.RAST.CDS.653 | -
Lysophospholipase L2 (2-acylglycerophosphoethanolamine, n-C16:1) | H2O + 2-Acyl-sn-glycero-3-phosphoethanolamine hexadec-9-enoyl ⇌ H+ + Glycerophosphoethanolamine + hexadecenoate | cytosol | 3.1.1.5 | bin57.fa_assembly.RAST.CDS.653 | -
Lysophospholipase L1 (2-acylglycerophosphoethanolamine, n-C14:1) (periplasm) | H2O + 1-Acyl-sn-glycero-3-phosphoethanolamine tetradec-7-enoyl ⇌ H+ + Glycerophosphoethanolamine + tetradecenoate | cytosol | 3.1.1.5 | bin57.fa_assembly.RAST.CDS.653 | -
1-tetradecanoyl-sn-glycerol 3-phosphate O-acyltransferase (n-C14:0) | H+ + Myristoyl-ACP + 1-tetradecanoyl-sn-glycerol 3-phosphate → ACP + 1,2-ditetradecanoyl-sn-glycerol 3-phosphate | cytosol | 2.3.1.51 | bin57.fa_assembly.RAST.CDS.423 and bin57.fa_assembly.RAST.CDS.423_mRNA | -
CDP-diacylglycerol synthetase (n-C14:0) | CTP + 1,2-ditetradecanoyl-sn-glycerol 3-phosphate → PPi + H+ + CDP-1,2-ditetradecanoylglycerol | cytosol | 2.7.7.41 | bin57.fa_assembly.RAST.CDS.2327_mRNA and bin57.fa_assembly.RAST.CDS.2327 | -
CDP-diacylglycerol synthetase (n-C14:1) | CTP + 1,2-ditetradec-7-enoyl-sn-glycerol 3-phosphate → PPi + H+ + CDP-1,2-ditetradec-7-enoylglycerol | cytosol | 2.7.7.41 | bin57.fa_assembly.RAST.CDS.2327_mRNA and bin57.fa_assembly.RAST.CDS.2327 | -
sn-Glycero-3-phosphocholine glycerophosphohydrolase | H2O + Glycerophosphocholine → H+ + Glycerol-3-phosphate + Choline | cytosol | 3.1.4.46, 3.1.4.2 | bin57.fa_assembly.RAST.CDS.291_mRNA and bin57.fa_assembly.RAST.CDS.291 | -
Lysophospholipase L1 (2-acylglycerophosphotidate, n-C14:1) (periplasm) | H2O + 1-tetradec-7-enoyl-sn-glycerol 3-phosphate → 2 H+ + Glycerol-3-phosphate + tetradecenoate | cytosol | 3.1.1.5 | bin57.fa_assembly.RAST.CDS.653 | -
CDP-diacylglycerol synthetase (n-C12:0) | CTP + 1,2-didodecanoyl-sn-glycerol 3-phosphate → PPi + H+ + CDP-1,2-didodecanoylglycerol | cytosol | 2.7.7.41 | bin57.fa_assembly.RAST.CDS.2327_mRNA and bin57.fa_assembly.RAST.CDS.2327 | -
CDP-diacylglycerol synthetase (n-C16:1) | CTP + 1,2-dihexadec-9-enoyl-sn-glycerol 3-phosphate → PPi + H+ + CDP-1,2-dihexadec-9-enoylglycerol | cytosol | 2.7.7.41 | bin57.fa_assembly.RAST.CDS.2327_mRNA and bin57.fa_assembly.RAST.CDS.2327 | -
Lysophospholipase L2 (2-acylglycerophosphoglycerol, n-C14:1) | H2O + 2-Acyl-sn-glycero-3-phosphoglycerol tetradec-7-enoyl → H+ + Glycerophosphoglycerol + tetradecenoate | cytosol | 3.1.1.5 | bin57.fa_assembly.RAST.CDS.653 | -
1-octadec-7-enoyl-sn-glycerol 3-phosphate O-acyltransferase (n-C18:1) | H+ + Octadecenoyl-ACP + 1-octadec-11-enoyl-sn-glycerol 3-phosphate → ACP + 1,2-dioctadec-11-enoyl-sn-glycerol 3-phosphate | cytosol | 2.3.1.51 | bin57.fa_assembly.RAST.CDS.423 and bin57.fa_assembly.RAST.CDS.423_mRNA | -
CDP-diacylglycerol synthetase (n-C18:1) | CTP + 1,2-dioctadec-11-enoyl-sn-glycerol 3-phosphate → PPi + H+ + CDP-1,2-dioctadec-11-enoylglycerol | cytosol | 2.7.7.41 | bin57.fa_assembly.RAST.CDS.2327_mRNA and bin57.fa_assembly.RAST.CDS.2327 | -
Lysophospholipase L2 (2-acylglycerophosphoethanolamine, n-C14:1) | H2O + 2-Acyl-sn-glycero-3-phosphoethanolamine tetradec-7-enoyl → H+ + Glycerophosphoethanolamine + tetradecenoate | cytosol | 3.1.1.5 | bin57.fa_assembly.RAST.CDS.653 | -
CDP-diacylglycerol synthetase (n-C16:0) | CTP + 1,2-dihexadecanoyl-sn-glycerol 3-phosphate → PPi + H+ + CDP-1,2-dihexadecanoylglycerol | cytosol | 2.7.7.41 | bin57.fa_assembly.RAST.CDS.2327_mRNA and bin57.fa_assembly.RAST.CDS.2327 | -
Lysophospholipase L1 (2-acylglycerophosphoethanolamine, n-C18:0) (periplasm) | H2O + H+ + L-2-Lysophosphatidylethanolamine → Glycerophosphoethanolamine + ocdca | cytosol | 3.1.1.5 | bin57.fa_assembly.RAST.CDS.653 | -
Lysophospholipase L2 (2-acylglycerophosphotidate, n-C14:1) | H2O + 2-tetradec-7-enoyl-sn-glycerol 3-phosphate → 2 H+ + Glycerol-3-phosphate + tetradecenoate | cytosol | 3.1.1.5 | bin57.fa_assembly.RAST.CDS.653 | -

Genes: bin57.fa_assembly.RAST.CDS.653, bin57.fa_assembly.RAST.CDS.423, bin57.fa_assembly.RAST.CDS.423_mRNA, bin57.fa_assembly.RAST.CDS.2327_mRNA, bin57.fa_assembly.RAST.CDS.2327, bin57.fa_assembly.RAST.CDS.291_mRNA, bin57.fa_assembly.RAST.CDS.291, bin57.fa_assembly.RAST.CDS.658_mRNA, bin57.fa_assembly.RAST.CDS.658, bin57.fa_assembly.RAST.CDS.587_mRNA, bin57.fa_assembly.RAST.CDS.587